One subsystem of genome2 (anttonalberdi/metadeep), a genome-scale metabolic model of an organism or community that the file does not name: 4 reactions and 6 genes.
The model file names no subsystems; reactions are grouped by the subsystem or pathway that their identifiers have in BiGG, VMH, KEGG or MetaCyc, so a group may be only a fragment of its pathway.

1. glycerol-3-phosphate dehydrogenase
   glycerone phosphate + NAD(P)H + H+ → sn-glycerol 3-phosphate + NAD(P)+  (cytosol)
   Genes: NODE_83_length_119917_cov_41.006516_5

2. acyl-CoA:sn-glycerol-3-phosphate 1-O-acyltransferase
   an acyl-CoA + sn-glycerol 3-phosphate → a 2-lysophosphatidate + CoA  (cytosol)
   Genes: (NODE_68_length_134166_cov_40.564033_54) or (NODE_83_length_119917_cov_41.006516_4)

3. acyl-CoA:1-acyl-sn-glycerol-3-phosphate 2-O-acyltransferase
   an acyl-CoA + a 2-lysophosphatidate → a phosphatidate + CoA  (cytosol)
   Genes: (NODE_1271_length_27083_cov_57.809050_1) or (NODE_93_length_115124_cov_39.524972_14)

4. CTP:phosphatidate cytidyltransferase
   CTP + a phosphatidate + H+ → a CDP-diacylglycerol + diphosphate  (cytosol)
   Genes: NODE_68_length_134166_cov_40.564033_13

Genes: NODE_68_length_134166_cov_40.564033_54, NODE_83_length_119917_cov_41.006516_4, NODE_68_length_134166_cov_40.564033_13, NODE_1271_length_27083_cov_57.809050_1, NODE_93_length_115124_cov_39.524972_14, NODE_83_length_119917_cov_41.006516_5

Subsystem: CDP-diacylglycerol biosynthesis I